One subsystem of Automatically generated model for Zebrafish-Brain-het - Zebrafish-Brain-het (SimonLammmm/ad-pd-retinoid), a genome-scale metabolic model of an organism or community that the file does not name: 28 reactions.
The model file names no subsystems; reactions are grouped by the subsystem or pathway that their identifiers have in BiGG, VMH, KEGG or MetaCyc, so a group may be only a fragment of its pathway.

1. S-adenosyl-L-methionine carboxy-lyase [(5-deoxy-5-adenosyl)(3-aminopropyl)methylsulfonium-forming] [cytosol], EC 4.1.1.50
   S-Adenosyl-L-methionine + H+ -> CO2 + S-Adenosylmethioninamine  (cytoplasm)

2. hydrogen-carbonate:L-glutamine amido-ligase (ADP-forming, carbamate-phosphorylating) [cytosol], EC 6.3.5.5
   H2O + 2 ATP + L-Glutamine + Bicarbonate -> 2 ADP + Phosphate + L-Glutamate + Carbamoyl phosphate  (cytoplasm)

3. BCAT4, methionine-oxo-acid transaminase [cytosol], EC 2.6.1.5
   L-Glutamate + 4-Methylthio-2-oxobutanoate -> 2-Oxoglutarate + L-Methionine  (cytoplasm)

4. L-Ornithine:2-oxo-acid aminotransferase [mitochondria], EC 2.6.1.13
   2-Oxoglutarate + Ornithine <-> L-Glutamate + L-Glutamate 5-semialdehyde  (mitochondrial matrix)

5. 2-(Nomega-L-arginino)succinate arginine-lyase (fumarate-forming) [cytosol], EC 4.3.2.1
   N(omega)-(L-Arginino)succinate <-> L-Arginine + Fumarate  (cytoplasm)

6. L-Arginine,NADPH:oxygen oxidoreductase (nitric-oxide-forming) [cytosol], EC 1.14.13.39
   3 NADPH + 4 O2 + 2 L-Arginine + 3 H+ <-> 4 H2O + 3 NADP+ + 2 L-Citrulline + 2 Nitric oxide  (cytoplasm)

7. N-(omega)-Hydroxyarginine,NADPH:oxygen oxidoreductase (nitric-oxide-forming) [endoplasmic reticulum membrane], EC 1.14.13.39
   NADPH + 2 O2 + H+ + 2 Nwharg c <-> 2 H2O + NADP+ + 2 L-Citrulline + 2 Nitric oxide  (cytoplasm)

8. L-Arginine,NADPH:oxygen oxidoreductase (nitric-oxide-forming) [endoplasmic reticulum membrane], EC 1.14.13.39
   3 NADPH + 4 O2 + 2 L-Arginine + 3 H+ <-> 4 H2O + 3 NADP+ + 2 L-Citrulline + 2 Nitric oxide  (cytoplasm)

9. L-Arginine,NADPH:oxygen oxidoreductase (N-(omega)-hydroxyarginine-forming) [cytosol], EC 1.14.13.39
   NADPH + O2 + L-Arginine + H+ -> H2O + NADP+ + Nwharg c  (cytoplasm)

10. N-(omega)-Hydroxyarginine,NADPH:oxygen oxidoreductase (nitric-oxide-forming) [cytosol], EC 1.14.13.39
   NADPH + 2 O2 + H+ + 2 Nwharg c -> 2 H2O + NADP+ + 2 L-Citrulline + 2 Nitric oxide  (cytoplasm)

11. L-Arginine,NADPH:oxygen oxidoreductase (N-(omega)-hydroxyarginine-forming) [endoplasmic reticulum membrane], EC 1.14.13.39
   NADPH + O2 + L-Arginine + H+ -> H2O + NADP+ + Nwharg c  (cytoplasm)

12. S-methyl-5'-thioadenosine:phosphate S-methyl-5-thio-alpha-D-ribosyl-transferase [cytosol], EC 2.4.2.28
   Phosphate + 5-Methylthioadenosine -> Adenine + 5-Methylthio-5-deoxy-D-ribose 1-phosphate  (cytoplasm)

13. 5-Methylthio-5-deoxy-D-ribose-1-phosphate ketol-isomerase [cytosol], EC 5.3.1.23
   5-Methylthio-5-deoxy-D-ribose 1-phosphate <-> 5-Methylthio-5-deoxy-D-ribulose 1-phosphate  (cytoplasm)

14. S-Methyl-5-thio-D-ribulose-1-phosphate hydro-lyase [cytosol], EC 4.2.1.109
   5-Methylthio-5-deoxy-D-ribulose 1-phosphate -> H2O + 2,3-Diketo-5-methylthiopentyl-1-phosphate  (cytoplasm)

15. 2,3-diketo-5-methylthio-1-phosphopentane degradation reaction [cytosol], EC 3.1.3.77
   H2O + 2,3-Diketo-5-methylthiopentyl-1-phosphate -> Phosphate + H+ + 1,2-Dihydroxy-5-(methylthio)pent-1-en-3-one  (cytoplasm)

16. 1,2-dihydroxy-5-(methylthio)pent-1-en-3-one:oxygen oxidoreductase (formate-forming) [plasma membrane], EC 1.13.11.54
   O2 + 1,2-Dihydroxy-5-(methylthio)pent-1-en-3-one <-> Formate + 4-Methylthio-2-oxobutanoate  (cytoplasm)

17. 4-Aminobutyraldehyde:NAD+ oxidoreductase [endoplasmic reticulum], EC 1.2.1.3
   H2O + NADP+ + 4-Aminobutanal -> NADPH + H+ + 4-Aminobutanoate  (endoplasmic reticulum lumen)

18. 4-aminobutanal:NAD+ 1-oxidoreductase; [endoplasmic reticulum], EC 1.2.1.3
   H2O + NAD+ + 4-Aminobutanal <-> NADH + H+ + 4-Aminobutanoate  (endoplasmic reticulum lumen)

19. 4-Aminobutyraldehyde:NAD+ oxidoreductase [mitochondria], EC 1.2.1.3
   H2O + NADP+ + 4-Aminobutanal -> NADPH + H+ + 4-Aminobutanoate  (mitochondrial matrix)

20. 4-Aminobutyraldehyde:NAD+ oxidoreductase [peroxisome], EC 1.2.1.3
   H2O + NADP+ + 4-Aminobutanal -> NADPH + H+ + 4-Aminobutanoate  (peroxisomal matrix)

21. 4-aminobutanal:NAD+ 1-oxidoreductase; [peroxisome], EC 1.2.1.3
   H2O + NAD+ + 4-Aminobutanal <-> NADH + H+ + 4-Aminobutanoate  (peroxisomal matrix)

22. trans-4-Hydroxy-L-proline:NAD+ 5-oxidoreductase [mitochondria], EC 1.5.1.2
   NAD+ + Trans 4 Hydroxy L proline C5H9NO3 -> NADH + H+ + L 1 Pyrroline 3 hydroxy 5 carboxylate C5H6NO3  (mitochondrial matrix)

23. trans-4-Hydroxy-L-proline:NADP+ 5-oxidoreductase [mitochondria], EC 1.5.1.2
   NADP+ + Trans 4 Hydroxy L proline C5H9NO3 <-> NADPH + 2 H+ + L 1 Pyrroline 3 hydroxy 5 carboxylate C5H6NO3  (mitochondrial matrix)

24. trans-4-Hydroxy-L-proline:(acceptor) oxidoreductase [mitochondria], EC 1.5.99.8
   FAD + Trans 4 Hydroxy L proline C5H9NO3 -> FADH2 + L 1 Pyrroline 3 hydroxy 5 carboxylate C5H6NO3  (mitochondrial matrix)

25. L-Proline:NAD+ 5-oxidoreductase [mitochondria], EC 1.5.1.2
   NAD+ + L-Proline -> NADH + H+ + 1-Pyrroline-5-carboxylate  (mitochondrial matrix)

26. L-Proline:NADP+ 5-oxidoreductase [mitochondria], EC 1.5.1.2
   NADP+ + L-Proline <-> NADPH + H+ + 1-Pyrroline-5-carboxylate  (mitochondrial matrix)

27. pyrroline-5-carboxylate reductase [mitochondria], EC 1.5.1.2
   NADH + 2 H+ + 1-Pyrroline-5-carboxylate -> NAD+ + L-Proline  (mitochondrial matrix)

28. L-proline:(acceptor) oxidoreductase [mitochondria], EC 1.5.99.8
   FAD + L-Proline -> FADH2 + 1-Pyrroline-5-carboxylate  (mitochondrial matrix)

Subsystem: Arginine and proline metabolism